One subsystem of AGORA2 Streptococcus pneumoniae GA47033, a genome-scale metabolic model of Streptococcus pneumoniae GA47033, version 2.01: 11 reactions and 9 genes.

reaction | equation | compartment | EC | gene rule | PMID
adenylsuccinate lyase | N6-(1,2-Dicarboxyethyl)-AMP ⇌ AMP + Fumarate | cytosol | 4.3.2.2 | SPAR87_RS03665 | -
adenylosuccinate lyase | (S)-2-[5-Amino-1-(5-phospho-D-ribosyl)imidazole-4-carboxamido]succinate ⇌ 5-Amino-1-(5-Phospho-D-ribosyl)imidazole-4-carboxamide + Fumarate | cytosol | 4.3.2.2 | SPAR87_RS03665 | -
Phosphoribosylaminoimidazolecarboxamide Formyltransferase | 10-Formyltetrahydrofolate + 5-Amino-1-(5-Phospho-D-ribosyl)imidazole-4-carboxamide ⇌ 5-Formamido-1-(5-phospho-D-ribosyl)imidazole-4-carboxamide + 5,6,7,8-Tetrahydrofolate | cytosol | 2.1.2.3 | 760828.3.40_12.peg | -
IMP Cyclohydrolase | H2O + IMP ⇌ 5-Formamido-1-(5-phospho-D-ribosyl)imidazole-4-carboxamide | cytosol | 2.1.2.3, 3.5.4.10 | 760828.3.40_12.peg | -
Glutamine Phosphoribosyldiphosphate Amidotransferase | L-glutamine + H2O + 5-Phospho-alpha-D-ribose 1-diphosphate → L-glutamate + Diphosphate + 5-Phospho-beta-D-ribosylamine | cytosol | 2.4.2.14 | 760828.3.37.peg | -
phosphoribosylglycinamide synthetase | ATP + Glycine + 5-Phospho-beta-D-ribosylamine → ADP + N1-(5-Phospho-D-ribosyl)glycinamide + H+ + phosphate | cytosol | 6.3.4.13 | 760828.3.41.peg | -
phosphoribosylglycinamide formyltransferase, irreversible | 10-Formyltetrahydrofolate + N1-(5-Phospho-D-ribosyl)glycinamide → N2-Formyl-N1-(5-phospho-D-ribosyl)glycinamide + H+ + 5,6,7,8-Tetrahydrofolate | cytosol | 2.1.2.2 | 760828.3.39_3.peg | -
Phosphoribosylformylglycinamidine Synthase | ATP + N2-Formyl-N1-(5-phospho-D-ribosyl)glycinamide + L-glutamine + H2O → ADP + 2-(Formamido)-N1-(5-phospho-D-ribosyl)acetamidine + L-glutamate + H+ + phosphate | cytosol | 6.3.5.3 | 760828.3.36_5_6.peg or 760828.3.36_5_6.peg | -
phosphoribosylaminoimidazole synthase | ATP + 2-(Formamido)-N1-(5-phospho-D-ribosyl)acetamidine → ADP + 5-amino-1-(5-phospho-D-ribosyl)imidazole + 2 H+ + phosphate | cytosol | 6.3.3.1 | 760828.3.38_8.peg | -
Phosphoribosylaminoimidazole carboxylase | 5-amino-1-(5-phospho-D-ribosyl)imidazole + ATP + Bicarbonate → 5-amino-1-(5-phospho-D-ribosyl)imidazole-4-carboxylate + ADP + H+ + phosphate | cytosol | 4.1.1.21 | 760828.3.44_9.peg | -
phosphoribosylaminoimidazolesuccinocarboxamide synthase | 5-amino-1-(5-phospho-D-ribosyl)imidazole-4-carboxylate + L-aspartate + ATP → (S)-2-[5-Amino-1-(5-phospho-D-ribosyl)imidazole-4-carboxamido]succinate + ADP + H+ + phosphate | cytosol | 6.3.2.6 | 760828.3.35_10.peg | -

Genes: SPAR87_RS03665, 760828.3.40_12.peg, 760828.3.44_9.peg, 760828.3.39_3.peg, 760828.3.37.peg, 760828.3.41.peg, 760828.3.38_8.peg, 760828.3.35_10.peg, 760828.3.36_5_6.peg

Subsystem: Purine synthesis